Peptidoglycan biosynthesis in an organism or community that the file does not name
Subsystem of unknown_taxon_SEED_model (freiburgermsu/CommScores), a genome-scale metabolic model of an organism or community that the file does not name. It holds 7 reactions and 10 genes.
The model file names no subsystems; reactions are grouped by the subsystem or pathway that their identifiers have in BiGG, VMH, KEGG or MetaCyc, so a group may be only a fragment of its pathway.

reaction | equation | compartment | EC | gene rule | PMID
rxn03141_c0: UDP-N-acetylmuramoyl-L-alanyl-D-glutamyl-L-lysine:alanyl-D-alanine | ATP + Ala-Ala + UDP-N-acetylmuramoyl-L-alanyl-gamma-D-glutamyl-L-lysine → ADP + Phosphate + H+ + UDPMurAc(oyl-L-Ala-D-gamma-Glu-L-Lys-D-Ala-D-Ala) | cytosol | 6.3.2.10 | PAl_S11_assembly.RAST.CDS.2601 or PAl_S11_assembly.RAST.CDS.2601_mRNA | -
rxn03903_c0: UDPMurAcoyl L Ala D gamma Glu L Lys D Ala D Ala undecaprenyl phosphate phospho N acetylmuramoyl pentapeptide transferase | Undecaprenylphosphate + UDPMurAc(oyl-L-Ala-D-gamma-Glu-L-Lys-D-Ala-D-Ala) ⇌ UMP + MurAc(oyl-L-Ala-D-gamma-Glu-L-Lys-D-Ala-D-Ala)-diphospho- undecaprenol | cytosol | 2.7.8.13 | PAl_S11_assembly.RAST.CDS.2602 or PAl_S11_assembly.RAST.CDS.2602_mRNA | -
rxn03904_c0: UDP N acetylmuramoyl L alanyl gamma D glutamyl meso 2 6 diaminopimeloyl D alanyl D alanine undecaprenyl phosphate phospho N acetylmuramoyl pentapeptide transferase | Undecaprenylphosphate + UDP-N-acetylmuramoyl-L-alanyl-D-glutamyl-6-carboxy-L-lysyl-D-alanyl- D-alanine ⇌ UMP + Undecaprenyl-diphospho-N-acetylmuramoyl-L-alanyl-D-glutamyl-meso-2-6-diaminopimeloyl-D-alanyl-D-alanine | cytosol | 2.7.8.13 | PAl_S11_assembly.RAST.CDS.2602 or PAl_S11_assembly.RAST.CDS.2602_mRNA | -
rxn03408_c0: UDP N acetyl D glucosamine undecaprenyl diphospho N acetylmuramoyl L alanyl gamma D glutamyl meso 2 6 diaminopimeloyl D alanyl D alanine 4 beta N acetylglucosaminlytransferase | UDP-N-acetylglucosamine + Undecaprenyl-diphospho-N-acetylmuramoyl-L-alanyl-D-glutamyl-meso-2-6-diaminopimeloyl-D-alanyl-D-alanine ⇌ UDP + Undecaprenyl-diphospho-N-acetylmuramoyl--N-acetylglucosamine-L-ala-D-glu-meso-2-6-diaminopimeloyl-D-ala-D-ala | cytosol | 2.4.1.227 | PAl_S11_assembly.RAST.CDS.2605 or PAl_S11_assembly.RAST.CDS.2605_mRNA | -
rxn03933_c0: UDP N acetyl D glucosamine N acetyl alpha D muramyloyl L Ala gamma D Glu L Lys D Ala D Ala diphosphoundecaprenol 4 beta N acetylglucosaminlytransferase | UDP-N-acetylglucosamine + MurAc(oyl-L-Ala-D-gamma-Glu-L-Lys-D-Ala-D-Ala)-diphospho- undecaprenol ⇌ UDP + Undecaprenyl-diphospho-N-acetylmuramoyl-(N-acetylglucosamine)-L-alanyl-gamma-D-glutamyl-L-lysyl-D-alanyl-D-alanine | cytosol | 2.4.1.227 | PAl_S11_assembly.RAST.CDS.2605 or PAl_S11_assembly.RAST.CDS.2605_mRNA | -
rxn03407_c0: Undecaprenyl diphospho N acetylmuramoyl N acetylglucosamine L alanyl gamma D glutamyl L lysyl D alanyl D alanine ammonia ligase ADP forming | ATP + NH3 + Undecaprenyl-diphospho-N-acetylmuramoyl-(N-acetylglucosamine)-L-alanyl-gamma-D-glutamyl-L-lysyl-D-alanyl-D-alanine → ADP + Phosphate + H+ + Undecaprenyl-diphospho-N-acetylmuramoyl-(N-acetylglucosamine)-L-alanyl-D-isoglutaminyl-L-lysyl-D-alanyl-D-alanine | cytosol | 6.3.5.- | PAl_S11_assembly.RAST.CDS.4725 or PAl_S11_assembly.RAST.CDS.4725_mRNA | -
rxn03901_c0: Undecaprenyl-diphosphate phosphohydrolase | H2O + Bactoprenyl diphosphate → Phosphate + 2 H+ + Undecaprenylphosphate | cytosol | 3.6.1.27 | PAl_S11_assembly.RAST.CDS.2714 or PAl_S11_assembly.RAST.CDS.2714_mRNA | -